# Folate biosynthesis - Thermosipho sp. 1063
KEGG pathway thp00790
Organism: Thermosipho sp. 1063 (Prokaryotes > Bacteria > Thermotogota > Thermosipho)
The steps and any description are KEGG's general ones. This genome's genes are matched to them by orthology.
Class: Metabolism > Metabolism of cofactors and vitamins

## Tetrahydrofolate biosynthesis, GTP => THF (module M00126, partly present)
1. GTP => Formamidopyrimidine nucleoside triphosphate. GTP + H2O <=> Formamidopyrimidine nucleoside triphosphate (R00428, EC 3.5.4.16). Catalysed by GTP cyclohydrolase IB: BG95_06120.
2. Formamidopyrimidine nucleoside triphosphate => 2,5-Diaminopyrimidine nucleoside triphosphate. Formamidopyrimidine nucleoside triphosphate + H2O <=> 2,5-Diaminopyrimidine nucleoside triphosphate + Formate (R05046, EC 3.5.4.16). Catalysed by GTP cyclohydrolase IB: BG95_06120.
3. 2,5-Diaminopyrimidine nucleoside triphosphate <=> 2,5-Diamino-6-(5'-triphosphoryl-3',4'-trihydroxy-2'-oxopentyl)-amino-4-oxopyrimidine (R05048, EC 3.5.4.16). Catalysed by GTP cyclohydrolase IB: BG95_06120.
4. 2,5-Diamino-6-(5'-triphosphoryl-3',4'-trihydroxy-2'-oxopentyl)-amino-4-oxopyrimidine => 7,8-Dihydroneopterin 3'-triphosphate. 7,8-Dihydroneopterin 3'-triphosphate + H2O <=> 2,5-Diamino-6-(5'-triphosphoryl-3',4'-trihydroxy-2'-oxopentyl)-amino-4-oxopyrimidine (R04639, EC 3.5.4.16). Catalysed by GTP cyclohydrolase IB: BG95_06120.
5. 7,8-Dihydroneopterin 3'-triphosphate => Dihydroneopterin phosphate. Reaction R04638. No gene is listed for this step.
6. Dihydroneopterin phosphate => 7,8-Dihydroneopterin. Reaction R04621. No gene is listed for this step.
- Alternative to steps 5-6: 7,8-Dihydroneopterin 3'-triphosphate => 7,8-Dihydroneopterin. 7,8-Dihydroneopterin 3'-triphosphate + 3 H2O <=> 7,8-Dihydroneopterin + 3 Orthophosphate (R04620, EC 3.1.3.1). Catalysed by alkaline phosphatase: BG95_00895.
7. 7,8-Dihydroneopterin => 6-(Hydroxymethyl)-7,8-dihydropterin. 7,8-Dihydroneopterin <=> Glycolaldehyde + 6-(Hydroxymethyl)-7,8-dihydropterin (R03504, EC 4.1.2.25). Catalysed by dihydroneopterin aldolase / 2-amino-4-hydroxy-6-hydroxymethyldihydropteridine diphosphokinase: acpS (BG95_00860).
8. 6-(Hydroxymethyl)-7,8-dihydropterin => 6-Hydroxymethyl-7,8-dihydropterin diphosphate. ATP + 6-(Hydroxymethyl)-7,8-dihydropterin <=> AMP + 6-Hydroxymethyl-7,8-dihydropterin diphosphate (R03503, EC 2.7.6.3). Catalysed by dihydroneopterin aldolase / 2-amino-4-hydroxy-6-hydroxymethyldihydropteridine diphosphokinase: acpS.
9. From the product of step 7: 6-(Hydroxymethyl)-7,8-dihydropterin => Dihydropteroate. 6-(Hydroxymethyl)-7,8-dihydropterin + 4-Aminobenzoate <=> Dihydropteroate + H2O (R03066, EC 2.5.1.15). Catalysed by dihydropteroate synthase: BG95_05100.
10. From the product of step 8: 6-Hydroxymethyl-7,8-dihydropterin diphosphate => Dihydropteroate. 6-Hydroxymethyl-7,8-dihydropterin diphosphate + 4-Aminobenzoate <=> Diphosphate + Dihydropteroate (R03067, EC 2.5.1.15). Catalysed by dihydropteroate synthase: BG95_05100.
11. Dihydropteroate => Dihydrofolate. ATP + Dihydropteroate + L-Glutamate <=> ADP + Orthophosphate + Dihydrofolate (R02237, EC 6.3.2.12, 6.3.2.17). Catalysed by dihydrofolate synthase / folylpolyglutamate synthase: BG95_08455.
12. Dihydrofolate <=> Tetrahydrofolate. Tetrahydrofolate + NAD+ <=> Dihydrofolate + NADH + H+ (R00936, EC 1.5.1.3). Catalysed by dihydrofolate reductase: BG95_03835. Alternatively: Tetrahydrofolate + NADP+ <=> Dihydrofolate + NADPH + H+ (R00939, EC 1.5.1.3). Catalysed by dihydrofolate reductase: BG95_03835.

## Further reactions
- GTP => 2,5-Diamino-6-(5-phospho-D-ribosylamino)pyrimidin-4(3H)-one. GTP + 4 H2O <=> Formate + 2,5-Diamino-6-(5-phospho-D-ribosylamino)pyrimidin-4(3H)-one + 2 Orthophosphate (R00425, EC 3.5.4.25). Catalysed by 3,4-dihydroxy 2-butanone 4-phosphate synthase / GTP cyclohydrolase II: BG95_01360.
- 7,8-Dihydroneopterin 3'-triphosphate => 6-Carboxy-5,6,7,8-tetrahydropterin. 7,8-Dihydroneopterin 3'-triphosphate + H2O <=> 6-Carboxy-5,6,7,8-tetrahydropterin + Acetaldehyde + Triphosphate (R09959, EC 4.1.2.50). Catalysed by 6-pyruvoyltetrahydropterin/6-carboxytetrahydropterin synthase: BG95_07060.
- 7,8-Dihydroneopterin 3'-triphosphate => 6-Pyruvoyltetrahydropterin. 7,8-Dihydroneopterin 3'-triphosphate <=> 6-Pyruvoyltetrahydropterin + Triphosphate (R04286, EC 4.2.3.12). Catalysed by 6-pyruvoyltetrahydropterin/6-carboxytetrahydropterin synthase: BG95_07060.
- 4-(beta-D-Ribofuranosyl)aniline 5'-phosphate + 6-Hydroxymethyl-7,8-dihydropterin diphosphate => N-[(7,8-Dihydropterin-6-yl)methyl]-4-(beta-D-ribofuranosyl)aniline 5'-phosphate. 6-Hydroxymethyl-7,8-dihydropterin diphosphate + 4-(beta-D-Ribofuranosyl)aniline 5'-phosphate <=> N-[(7,8-Dihydropterin-6-yl)methyl]-4-(beta-D-ribofuranosyl)aniline 5'-phosphate + Diphosphate (R10339, EC 2.5.1.105). Catalysed by 7,8-dihydropterin-6-yl-methyl-4-(beta-D-ribofuranosyl)aminobenzene 5'-phosphate synthase: BG95_00640.
- Dihydrofolate <=> Folate. Dihydrofolate + NAD+ <=> Folate + NADH + H+ (R02235, EC 1.5.1.3). Catalysed by dihydrofolate reductase: BG95_03835.
- Folate => Tetrahydrofolate. Tetrahydrofolate + 2 NAD+ <=> Folate + 2 NADH + 2 H+ (R00937, EC 1.5.1.3). Catalysed by dihydrofolate reductase: BG95_03835.
- Tetrahydrofolate <=> THF-L-glutamate. ATP + Tetrahydrofolate + L-Glutamate <=> ADP + Orthophosphate + THF-L-glutamate (R00942, EC 6.3.2.17). Catalysed by dihydrofolate synthase / folylpolyglutamate synthase: BG95_08455.
- Folate => Tetrahydrofolate. Tetrahydrofolate + 2 NADP+ <=> Folate + 2 NADPH + 2 H+ (R00940, EC 1.5.1.3). Catalysed by dihydrofolate reductase: BG95_03835.
- Dihydrofolate <=> Folate. Dihydrofolate + NADP+ <=> Folate + NADPH + H+ (R02236, EC 1.5.1.3). Catalysed by dihydrofolate reductase: BG95_03835.
- 7,8-Dihydrobiopterin => Tetrahydrobiopterin. Tetrahydrobiopterin + NADP+ <=> 7,8-Dihydrobiopterin + NADPH + H+ (R11765, EC 1.5.1.3). Catalysed by dihydrofolate reductase: BG95_03835.
- Molybdoenzyme molybdenum cofactor => Cytidylyl molybdenum cofactor. Molybdoenzyme molybdenum cofactor + CTP <=> Cytidylyl molybdenum cofactor + Diphosphate (R11582, EC 2.7.7.76). Catalysed by molybdenum cofactor cytidylyltransferase: BG95_06925.
- THF-polyglutamate <=> THF-polyglutamate. ATP + THF-polyglutamate(n) + L-Glutamate <=> ADP + Orthophosphate + THF-polyglutamate(n+1) (R04241, EC 6.3.2.17). Catalysed by dihydrofolate synthase / folylpolyglutamate synthase: BG95_08455.
